Alanine and Aspartate Metabolism in an organism or community that the file does not name
Subsystem of H_sapiens_RECON1 (ankueken/SCC), a genome-scale metabolic model of an organism or community that the file does not name. It holds 34 reactions and 14 genes.

reaction | equation | compartment | EC | gene rule | PMID
Alanine---glyoxylate aminotransferase, glyoxysome | Glyoxylate [compartment x] + L-Alanine [compartment x] + Enzyme_GPR_194 → Enzyme_GPR_194_complex | several | 2.6.1.44 | 189_AT1 | -
AGTix_k1 | Enzyme_GPR_194_complex → Glyoxylate [compartment x] + L-Alanine [compartment x] + Enzyme_GPR_194 | several | 2.6.1.44 | 189_AT1 | -
Alanine---glyoxylate aminotransferase, glyoxysome | Enzyme_GPR_194_complex → Glycine [compartment x] + Pyruvate [compartment x] + Enzyme_GPR_194 | several | 2.6.1.44 | 189_AT1 | -
Alanine racemase_k1 | L-Alanine [cytosol] + Enzyme_GPR_89 → Enzyme_GPR_89_complex | several | 5.1.1.1 | 11212_AT1 | -
Alanine racemase_k1 | Enzyme_GPR_89_complex → L-Alanine [cytosol] + Enzyme_GPR_89 | several | 5.1.1.1 | 11212_AT1 | -
Alanine racemase_k2 | D-Alanine [cytosol] + Enzyme_GPR_89 → Enzyme_GPR_89_complex | several | 5.1.1.1 | 11212_AT1 | -
Alanine racemase_k2 | Enzyme_GPR_89_complex → D-Alanine [cytosol] + Enzyme_GPR_89 | several | 5.1.1.1 | 11212_AT1 | -
Argininosuccinate lyase_k1 | N(omega)-(L-Arginino)succinate [cytosol] + Enzyme_GPR_440 → Enzyme_GPR_440_complex | several | 4.3.2.1 | 435_AT1 | -
Argininosuccinate lyase_k1 | Enzyme_GPR_440_complex → N(omega)-(L-Arginino)succinate [cytosol] + Enzyme_GPR_440 | several | 4.3.2.1 | 435_AT1 | -
Argininosuccinate lyase_k2 | Fumarate [cytosol] + L-Arginine [cytosol] + Enzyme_GPR_440 → Enzyme_GPR_440_complex | several | 4.3.2.1 | 435_AT1 | -
Argininosuccinate lyase_k2 | Enzyme_GPR_440_complex → Fumarate [cytosol] + L-Arginine [cytosol] + Enzyme_GPR_440 | several | 4.3.2.1 | 435_AT1 | -
Argininosuccinate synthase_k1 | ATP [cytosol] + L-Aspartate [cytosol] + L-Citrulline [cytosol] + Enzyme_GPR_445 → Enzyme_GPR_445_complex | several | 6.3.4.5 | 445_AT1 or 445_AT2 | -
Argininosuccinate synthase_k1 | Enzyme_GPR_445_complex → ATP [cytosol] + L-Aspartate [cytosol] + L-Citrulline [cytosol] + Enzyme_GPR_445 | several | 6.3.4.5 | 445_AT1 or 445_AT2 | -
Asparagine synthase (glutamine-hydrolysing)_k1 | H2O [cytosol] + ATP [cytosol] + L-Aspartate [cytosol] + L-Glutamine [cytosol] + Enzyme_GPR_443 → Enzyme_GPR_443_complex | several | 6.3.5.4 | 440_AT1 or 440_AT3 or 440_AT2 | -
Asparagine synthase (glutamine-hydrolysing)_k1 | Enzyme_GPR_443_complex → H2O [cytosol] + ATP [cytosol] + L-Aspartate [cytosol] + L-Glutamine [cytosol] + Enzyme_GPR_443 | several | 6.3.5.4 | 440_AT1 or 440_AT3 or 440_AT2 | -
Aspartate transaminase_k1 | 2-Oxoglutarate [cytosol] + L-Aspartate [cytosol] + Enzyme_GPR_318 → Enzyme_GPR_318_complex | several | 2.6.1.1 | 2805_AT1 | -
Aspartate transaminase_k1 | Enzyme_GPR_318_complex → 2-Oxoglutarate [cytosol] + L-Aspartate [cytosol] + Enzyme_GPR_318 | several | 2.6.1.1 | 2805_AT1 | -
Aspartate transaminase_k2 | L-Glutamate [cytosol] + Oxaloacetate [cytosol] + Enzyme_GPR_318 → Enzyme_GPR_318_complex | several | 2.6.1.1 | 2805_AT1 | -
Aspartate transaminase_k2 | Enzyme_GPR_318_complex → L-Glutamate [cytosol] + Oxaloacetate [cytosol] + Enzyme_GPR_318 | several | 2.6.1.1 | 2805_AT1 | -
Asparagine synthase (glutamine-hydrolysing)_k2 | Enzyme_GPR_443_complex → H+ [cytosol] + L-Glutamate [cytosol] + Diphosphate [cytosol] + AMP [cytosol] + L-Asparagine [cytosol] + Enzyme_GPR_443 | several | 6.3.5.4 | 440_AT1 or 440_AT3 or 440_AT2 | -
Argininosuccinate synthase_k2 | Enzyme_GPR_445_complex → H+ [cytosol] + Diphosphate [cytosol] + AMP [cytosol] + N(omega)-(L-Arginino)succinate [cytosol] + Enzyme_GPR_445 | several | 6.3.4.5 | 445_AT1 or 445_AT2 | -
L-asparaginase (mitochondrial) | H2O [mitochondrion] + L-Asparagine [mitochondrion] + Enzyme_GPR_725 → Enzyme_GPR_725_complex | several | 3.5.1.1, 3.5.1.38, 3.5.5.4 | 80150_AT1 | -
ASNNm_k1 | Enzyme_GPR_725_complex → H2O [mitochondrion] + L-Asparagine [mitochondrion] + Enzyme_GPR_725 | several | 3.5.1.1, 3.5.1.38, 3.5.5.4 | 80150_AT1 | -
L-asparaginase (mitochondrial) | Enzyme_GPR_725_complex → L-Aspartate [mitochondrion] + Ammonium [mitochondrion] + Enzyme_GPR_725 | several | 3.5.1.1, 3.5.1.38, 3.5.5.4 | 80150_AT1 | -
Aspartate N-acetyltransferase, mitochondrial | L-Aspartate [mitochondrion] + Acetyl-CoA [mitochondrion] + Enzyme_GPR_869 → Enzyme_GPR_869_complex | several | 2.3.1.17 | Empty_grRule_151 | -
ASPNATm_k1 | Enzyme_GPR_869_complex → L-Aspartate [mitochondrion] + Acetyl-CoA [mitochondrion] + Enzyme_GPR_869 | several | 2.3.1.17 | Empty_grRule_151 | -
Aspartate transaminase_k1 | 2-Oxoglutarate [mitochondrion] + L-Aspartate [mitochondrion] + Enzyme_GPR_319 → Enzyme_GPR_319_complex | several | 2.6.1.1 | 2806_AT1 | -
Aspartate transaminase_k1 | Enzyme_GPR_319_complex → 2-Oxoglutarate [mitochondrion] + L-Aspartate [mitochondrion] + Enzyme_GPR_319 | several | 2.6.1.1 | 2806_AT1 | -
Aspartate transaminase_k2 | L-Glutamate [mitochondrion] + Oxaloacetate [mitochondrion] + Enzyme_GPR_319 → Enzyme_GPR_319_complex | several | 2.6.1.1 | 2806_AT1 | -
Aspartate transaminase_k2 | Enzyme_GPR_319_complex → L-Glutamate [mitochondrion] + Oxaloacetate [mitochondrion] + Enzyme_GPR_319 | several | 2.6.1.1 | 2806_AT1 | -
Aspartate N-acetyltransferase, mitochondrial | Enzyme_GPR_869_complex → H+ [mitochondrion] + CoA [mitochondrion] + Nacasp c [mitochondrion] + Enzyme_GPR_869 | several | 2.3.1.17 | Empty_grRule_151 | -
N-Acetyl-L-aspartate amidohydrolase | H2O [cytosol] + Nacasp c [cytosol] + Enzyme_GPR_444 → Enzyme_GPR_444_complex | several | 3.5.1.14, 3.5.1.15 | 443_AT1 or 91703_AT1 | -
NACASPAH_k1 | Enzyme_GPR_444_complex → H2O [cytosol] + Nacasp c [cytosol] + Enzyme_GPR_444 | several | 3.5.1.14, 3.5.1.15 | 443_AT1 or 91703_AT1 | -
N-Acetyl-L-aspartate amidohydrolase | Enzyme_GPR_444_complex → L-Aspartate [cytosol] + Acetate [cytosol] + Enzyme_GPR_444 | several | 3.5.1.14, 3.5.1.15 | 443_AT1 or 91703_AT1 | -

Genes: 189_AT1, 11212_AT1, 435_AT1, 445_AT1, 445_AT2, 80150_AT1, 440_AT1, 440_AT3, 440_AT2, Empty_grRule_151, 2805_AT1, 2806_AT1, 443_AT1, 91703_AT1